Phenylalanine, tyrosine and tryptophan biosynthesis in Leptospira interrogans serogroup Icterohaemorrhagiae serovar Lai (strain 56601)
Subsystem of Path2Models BMID000000141832, a genome-scale metabolic model of Leptospira interrogans serogroup Icterohaemorrhagiae serovar Lai (strain 56601). It holds 29 reactions and 37 genes.
The model assigns no subsystems; reactions are grouped by the KEGG pathway of their KEGG reaction, so a group may be only a fragment of its pathway. Arrows are two-way because the pipeline did not curate directions.

1. L-serine hydro-lyase [adding 1-C-(indol-3-yl)glycerol 3-phosphate; L-tryptophan and glyceraldehyde-3-phosphate-forming] (MNXR5139_i), EC 4.2.1.20
   H2O + D-glyceraldehyde 3-phosphate + L-tryptophan zwitterion <=> L-serine + (1S,2R)-1-C-(indol-3-yl)glycerol 3-phosphate(2-)  (intracellular)
   Genes: LA_3288 or LA_3289 or MetaCyc_GJBB_2625_MONOMER
   KEGG R02722

2. (1S,2R)-1-C-(indol-3-yl)glycerol 3-phosphate D-glyceraldehyde-3-phosphate-lyase (MNXR5141_i), EC 4.1.2.8, 4.2.1.20
   indole + D-glyceraldehyde 3-phosphate <=> (1S,2R)-1-C-(indol-3-yl)glycerol 3-phosphate(2-)  (intracellular)
   Genes: LA_3288 or MetaCyc_GJBB_2624_MONOMER or MetaCyc_GJBB_2625_MONOMER
   KEGG R02340

3. 1-(2-Carboxyphenylamino)-1-deoxy-D-ribulose-5-phosphate carboxy-lyase(cyclizing) (MNXR3091_i), EC 4.1.1.48
   H(+) + 1-(2-carboxylatophenylamino)-1-deoxy-D-ribulose 5-phosphate(3-) <=> CO(2) + H2O + (1S,2R)-1-C-(indol-3-yl)glycerol 3-phosphate(2-)  (intracellular)
   Genes: LA_0840 or MetaCyc_GJBB_684_MONOMER
   KEGG R03508

4. prephenate hydro-lyase (decarboxylating; phenylpyruvate-forming) (MNXR4404_i), EC 1.3.1.12, 4.2.1.51, 4.2.1.91
   H(+) + prephenate <=> CO(2) + H2O + keto-phenylpyruvate  (intracellular)
   Genes: LA_1256 or MetaCyc_GJBB_1014_MONOMER
   KEGG R01373

5. L-arogenate hydro-lyase (decarboxylating; L-phenylalanine-forming) (MNXR8552_i), EC 4.2.1.51, 4.2.1.91
   H(+) + L-arogenate(1-) <=> CO(2) + H2O + L-phenylalanine  (intracellular)
   Genes: LA_1256
   KEGG R00691

6. Prephenate:NAD+ oxidoreductase(decarboxylating) (MNXR4402_i), EC 1.3.1.12, 1.3.1.43, 1.3.1.52
   prephenate + NAD(+) <=> NADH(2-) + CO(2) + 3-(4-hydroxyphenyl)pyruvate  (intracellular)
   Genes: LA_1257 or MetaCyc_GJBB_1015_MONOMER
   KEGG R01728

7. L-tyrosine:2-oxoglutarate aminotransferase (MNXR32524_i), EC 2.6.1.1, 2.6.1.5, 2.6.1.57, 2.6.1.9
   2-oxoglutarate + L-tyrosine zwitterion <=> 3-(4-hydroxyphenyl)pyruvate + L-glutamate  (intracellular)
   Genes: LA_2130 or LA_1182
   KEGG R00734

8. Prephenate:NADP+ oxidoreductase(decarboxylating) (MNXR4403_i), EC 1.3.1.13, 1.3.1.43
   CO(2) + 3-(4-hydroxyphenyl)pyruvate + NADPH <=> NADP(+) + prephenate  (intracellular)
   Genes: LA_1257 or MetaCyc_GJBB_1015_MONOMER
   KEGG R01730

9. Shikimate:NADP+ 3-oxidoreductase (MNXR55917_i), EC 1.1.1.25, 1.1.1.282
   H(+) + NADPH + 3-Dehydroshikimate <=> NADP(+) + shikimate  (intracellular)
   Genes: LA_0638 or MetaCyc_GJBB_517_MONOMER
   KEGG R02413

10. ATP:shikimate 3-phosphotransferase (MNXR4842_i), EC 2.7.1.71
   H(+) + 3-phosphoshikimate + ADP <=> ATP + shikimate  (intracellular)
   Genes: LB_123 or MetaCyc_GJBB_3558_MONOMER
   KEGG R02412

11. Shikimate:pyrroloquinoline-quinone 3-oxidoreductase (MNXR59365_i), EC 1.1.5.8, 1.1.99.25
   3-Dehydroshikimate + pyrroloquinoline quinol(3-) <=> pyrroloquinoline quinone + shikimate  (intracellular)
   Genes: LA_0638
   KEGG R02415

12. shikimate:NAD+ 3-oxidoreductase (MNXR56274_i), EC 1.1.1.-, 1.1.1.25, 1.1.1.282
   H(+) + NADH(2-) + 3-Dehydroshikimate <=> shikimate + NAD(+)  (intracellular)
   Genes: LA_0638
   KEGG R06847

13. L-phenylalanine:NAD+ oxidoreductase (deaminating) (MNXR7121_i), EC 1.4.1.20, 1.4.1.9
   H2O + NAD(+) + L-phenylalanine <=> H(+) + NADH(2-) + NH4(+) + keto-phenylpyruvate  (intracellular)
   Genes: LA_1182 or LA_2130
   KEGG R00688

14. chorismate pyruvate-lyase (amino-accepting; anthranilate-forming) (MNXR729_i), EC 4.1.3.27
   H(+) + anthranilate + H2O + pyruvate <=> NH4(+) + chorismate(2-)  (intracellular)
   Genes: LA_3628 or LA_3629
   KEGG R00985

15. 5-O-(1-Carboxyvinyl)-3-phosphoshikimate phosphate-lyase (chorismate-forming) (MNXR1160_i), EC 4.2.3.5
   chorismate(2-) + phosphate <=> 5-O-(1-carboxylatovinyl)-3-phosphonatoshikimate  (intracellular)
   Genes: LA_0157 or MetaCyc_GJBB_141_MONOMER
   KEGG R01714

16. Phosphoenolpyruvate:3-phosphoshikimate 5-O-(1-carboxyvinyl)-transferase (MNXR4464_i), EC 2.5.1.19
   3-phosphoshikimate + phosphoenolpyruvate <=> 5-O-(1-carboxylatovinyl)-3-phosphonatoshikimate + phosphate  (intracellular)
   Genes: LA_1258 or MetaCyc_GJBB_1016_MONOMER
   KEGG R03460

17. Chorismate pyruvate-lyase (amino-accepting) (MNXR32743_i), EC 4.1.3.27
   H(+) + anthranilate + pyruvate + L-glutamate <=> chorismate(2-) + L-glutamine zwitterion  (intracellular)
   Genes: LA_3628 or LA_3629 or MetaCyc_GJBB_2893_MONOMER
   KEGG R00986

18. Chorismate pyruvatemutase (MNXR1159_i), EC 5.4.99.5
   chorismate(2-) <=> prephenate  (intracellular)
   Genes: LA_1256 or MetaCyc_GJBB_1014_MONOMER or MetaCyc_GJBB_1015_MONOMER
   KEGG R01715

19. L-Phenylalanine:oxygen oxidoreductase (deaminating) (MNXR10200_i), EC 1.4.3.2
   H2O + dioxygen + L-phenylalanine <=> NH4(+) + keto-phenylpyruvate + hydrogen peroxide  (intracellular)
   Genes: LA_1182 or LA_2130
   KEGG R00689

20. L-Tyrosine:oxygen oxidoreductase (deaminating) (MNXR14134_i), EC 1.4.3.2
   H(+) + H2O + dioxygen + L-tyrosine zwitterion <=> H(+) + NH4(+) + 3-(4-hydroxyphenyl)pyruvate + hydrogen peroxide  (intracellular)
   Genes: LA_1182 or LA_2130
   KEGG R00729

21. L-tyrosine:pyruvate aminotransferase (MNXR18726_i), EC 2.6.1.58
   pyruvate + L-tyrosine zwitterion <=> 3-(4-hydroxyphenyl)pyruvate + L-alanine zwitterion  (intracellular)
   Genes: LA_1182 or LA_2130
   KEGG R09254

22. L-phenylalanine:pyruvate aminotransferase (MNXR8072_i), EC 2.6.1.58
   pyruvate + L-phenylalanine <=> keto-phenylpyruvate + L-alanine zwitterion  (intracellular)
   Genes: LA_1182 or LA_2130
   KEGG R00692

23. L-Phenylalanine:2-oxoglutarate aminotransferase (MNXR32168_i), EC 2.6.1.1, 2.6.1.24, 2.6.1.42, 2.6.1.5, 2.6.1.57, 2.6.1.58, 2.6.1.60, 2.6.1.7, 2.6.1.9
   2-oxoglutarate + L-phenylalanine <=> keto-phenylpyruvate + L-glutamate  (intracellular)
   Genes: LA_1182 or LA_2130 or MetaCyc_GJBB_1725_MONOMER or MetaCyc_GJBB_1750_MONOMER or MetaCyc_GJBB_1038_MONOMER
   KEGG R00694

24. L-serine hydro-lyase (adding indole; L-tryptophan-forming) (MNXR5140_i), EC 4.2.1.122, 4.2.1.20
   H2O + L-tryptophan zwitterion <=> indole + L-serine  (intracellular)
   Genes: LA_3289 or LA_3288 or MetaCyc_GJBB_2625_MONOMER
   KEGG R00674

25. Phosphoenolpyruvate:D-erythrose-4-phosphate C-(1-carboxyvinyl)transferase (phosphate hydrolysing, 2-carboxy-2-oxoethyl-forming) (MNXR1486_i), EC 2.5.1.54, 4.1.2.15
   H2O + D-erythrose 4-phosphate(2-) + phosphoenolpyruvate <=> 7-phospho-2-dehydro-3-deoxy-D-arabino-heptonate + phosphate  (intracellular)
   Genes: LA_3957 or MetaCyc_GJBB_3138_MONOMER
   KEGG R01826

26. 2-Dehydro-3-deoxy-D-arabino-heptonate 7-phosphate phosphate-lyase (cyclyzing) (MNXR1594_i), EC 4.2.3.4, 4.6.1.3
   (-)-3-dehydroquinate + phosphate <=> 7-phospho-2-dehydro-3-deoxy-D-arabino-heptonate  (intracellular)
   Genes: LB_086 or MetaCyc_GJBB_3526_MONOMER
   KEGG R03083

27. N-(5-Phospho-D-ribosyl)anthranilate:pyrophosphate phosphoribosyl-transferase (MNXR55047_i), EC 2.4.2.18
   anthranilate + 5-phosphoribosyl diphosphate <=> diphosphate(3-) + N-(5-phosphonato-beta-D-ribosyl)anthranilate  (intracellular)
   Genes: LA_1140 or MetaCyc_GJBB_923_MONOMER or MetaCyc_GJBB_2894_MONOMER
   KEGG R01073

28. N-(5-Phospho-beta-D-ribosyl)anthranilate ketol-isomerase (MNXR4422_i), EC 5.3.1.24
   N-(5-phosphonato-beta-D-ribosyl)anthranilate <=> 1-(2-carboxylatophenylamino)-1-deoxy-D-ribulose 5-phosphate(3-)  (intracellular)
   Genes: LA_2147 or MetaCyc_GJBB_1741_MONOMER
   KEGG R03509

29. 3-Dehydroquinate hydro-lyase (MNXR55233_i), EC 4.2.1.10
   H2O + 3-Dehydroshikimate <=> (-)-3-dehydroquinate  (intracellular)
   Genes: LA_0045 or MetaCyc_GJBB_39_MONOMER
   KEGG R03084

Genes: LA_3288, LA_3289, MetaCyc_GJBB_2625_MONOMER, LA_2130, LA_1182, MetaCyc_GJBB_1725_MONOMER, MetaCyc_GJBB_1750_MONOMER, MetaCyc_GJBB_1038_MONOMER, LA_3957, MetaCyc_GJBB_3138_MONOMER, LA_0157, MetaCyc_GJBB_141_MONOMER, MetaCyc_GJBB_2624_MONOMER, LA_0840, MetaCyc_GJBB_684_MONOMER, LA_2147, MetaCyc_GJBB_1741_MONOMER, LA_1140, MetaCyc_GJBB_923_MONOMER, MetaCyc_GJBB_2894_MONOMER, LA_3628, LA_3629, MetaCyc_GJBB_2893_MONOMER, LA_1256, MetaCyc_GJBB_1014_MONOMER, MetaCyc_GJBB_1015_MONOMER, LA_1257, LA_1258, MetaCyc_GJBB_1016_MONOMER, LB_123, MetaCyc_GJBB_3558_MONOMER, LA_0638, MetaCyc_GJBB_517_MONOMER, LA_0045, MetaCyc_GJBB_39_MONOMER, LB_086, MetaCyc_GJBB_3526_MONOMER